Biosynthesis of unsaturated fatty acids in Saccharomyces cerevisiae S288C
Subsystem of Model Exported from COBRA Toolbox (hongzhonglu/yeast_GEM_multi_omics_analysis), a genome-scale metabolic model of Saccharomyces cerevisiae S288C. It holds 16 reactions and 3 genes.

reaction | equation | compartment | EC | gene rule | PMID
peroxisomal acyl-CoA thioesterase | decanoyl-CoA + H2O -> coenzyme A + decanoate + H+ | cytoplasm | - | TES1 [YJR019C] | -
peroxisomal acyl-CoA thioesterase | H2O + lauroyl-CoA -> coenzyme A + H+ + laurate | cytoplasm | - | TES1 [YJR019C] | -
peroxisomal acyl-CoA thioesterase | H2O + palmitoyl-CoA -> coenzyme A + H+ + palmitate | cytoplasm | - | TES1 [YJR019C] | -
peroxisomal acyl-CoA thioesterase | H2O + myristoyl-CoA -> coenzyme A + H+ + myristate | cytoplasm | - | TES1 [YJR019C] | -
peroxisomal acyl-CoA thioesterase | H2O + stearoyl-CoA -> coenzyme A + H+ + stearate | cytoplasm | - | TES1 [YJR019C] | -
peroxisomal acyl-CoA thioesterase | H2O + octanoyl-CoA -> coenzyme A + H+ + octanoate | cytoplasm | - | TES1 [YJR019C] | -
enoyl-ACP reductase (butanoyl-ACP) | H+ + NADPH + trans-but-2-enoyl-ACP -> NADP(+) + butanoyl-ACP | cytoplasm | - | ETR1 [YBR026C] | -
enoyl-ACP reductase (hexanoyl-ACP) | H+ + NADPH + trans-hex-2-enoyl-ACP -> NADP(+) + hexanoyl-ACP | cytoplasm | - | ETR1 [YBR026C] | -
enoyl-ACP reductase (octanoyl-ACP) | H+ + NADPH + trans-oct-2-enoyl-ACP -> NADP(+) + octanoyl-ACP | cytoplasm | - | ETR1 [YBR026C] | -
palmitoyl-CoA desaturase (n-C16:0CoA -> n-C16:1CoA), ER membrane | H+ + palmitoyl-CoA + oxygen + NADH -> 2 H2O + palmitoleoyl-CoA(4-) + NAD | cytoplasm | - | OLE1 [YGL055W] | -
stearoyl-CoA desaturase (n-C18:0CoA -> n-C18:1CoA), ER membrane | H+ + stearoyl-CoA + oxygen + NADH -> 2 H2O + NAD + oleoyl-CoA | cytoplasm | - | OLE1 [YGL055W] | -
peroxisomal acyl-CoA thioesterase (4:0) | H2O + butanoyl-CoA -> coenzyme A + 5 H+ + butyrate | cytoplasm | - | TES1 [YJR019C] | -
peroxisomal acyl-CoA thioesterase (6:0) | H2O + hexanoyl-CoA -> coenzyme A + 5 H+ + hexanoate | cytoplasm | - | TES1 [YJR019C] | -
peroxisomal acyl-CoA thioesterase (16:1) | H2O + palmitoleoyl-CoA(4-) -> coenzyme A + H+ + palmitoleate | cytoplasm | - | TES1 [YJR019C] | -
peroxisomal acyl-CoA thioesterase (18:1) | H2O + oleoyl-CoA -> coenzyme A + H+ + oleate | cytoplasm | - | TES1 [YJR019C] | -
palmitoyl-CoA hydrolase | H2O + trans-2,cis-9-octadecadienoyl-CoA -> coenzyme A + H+ + (9Z,12Z)-octadecadienoate | cytoplasm | - | - | -

Genes: TES1, ETR1, OLE1